# Metabolic pathways - Corynebacterium macginleyi (part 2 of 5)
KEGG pathway cmf01100
Organism: Corynebacterium macginleyi (Prokaryotes > Bacteria > Actinomycetota > Corynebacterium)
Projected from a reference pathway through KEGG orthologs, so not all of it need apply to this organism.

C5 isoprenoid biosynthesis, non-mevalonate pathway (module M00096, complete in this genome)
(6) 2-C-Methyl-D-erythritol 2,4-cyclodiphosphate <=> 1-Hydroxy-2-methyl-2-butenyl 4-diphosphate. 2-C-Methyl-D-erythritol 2,4-cyclodiphosphate + 2 Reduced ferredoxin <=> 1-Hydroxy-2-methyl-2-butenyl 4-diphosphate + H2O + 2 Oxidized ferredoxin (R08689, EC 1.17.7.1). Catalysed by (E)-4-hydroxy-3-methylbut-2-enyl-diphosphate synthase: ispG (GWO64_004810). Alternatively: 1-Hydroxy-2-methyl-2-butenyl 4-diphosphate + H2O + Oxidized flavodoxin <=> 2-C-Methyl-D-erythritol 2,4-cyclodiphosphate + Reduced flavodoxin (R10859, EC 1.17.7.3). Catalysed by (E)-4-hydroxy-3-methylbut-2-enyl-diphosphate synthase: ispG.
(7) 1-Hydroxy-2-methyl-2-butenyl 4-diphosphate <=> Isopentenyl diphosphate. 1-Hydroxy-2-methyl-2-butenyl 4-diphosphate + 2 Reduced ferredoxin + 2 H+ <=> Isopentenyl diphosphate + 2 Oxidized ferredoxin + H2O (R05884, EC 1.17.7.4). Catalysed by 4-hydroxy-3-methylbut-2-en-1-yl diphosphate reductase: GWO64_007845.
(8) Isopentenyl diphosphate <=> Dimethylallyl diphosphate (R01123, EC 5.3.3.2). Catalysed by isopentenyl-diphosphate Delta-isomerase: idi (GWO64_003490).

Heme biosynthesis, bacteria, glutamyl-tRNA => coproporphyrin III => heme (module M00926, complete in this genome)
(1) L-Glutamyl-tRNA(Glu) <=> (S)-4-Amino-5-oxopentanoate. L-Glutamyl-tRNA(Glu) + NADPH + H+ <=> (S)-4-Amino-5-oxopentanoate + tRNA(Glu) + NADP+ (R04109, EC 1.2.1.70). Catalysed by glutamyl-tRNA reductase: GWO64_001515.
(2) (S)-4-Amino-5-oxopentanoate <=> 5-Aminolevulinate. 5-Aminolevulinate <=> (S)-4-Amino-5-oxopentanoate (R02272, EC 5.4.3.8). Catalysed by glutamate-1-semialdehyde 2,1-aminomutase: hemL (GWO64_001565).
(3) 5-Aminolevulinate <=> Porphobilinogen. 2 5-Aminolevulinate <=> Porphobilinogen + 2 H2O (R00036, EC 4.2.1.24). Catalysed by porphobilinogen synthase: hemB (GWO64_001530).
(4) Porphobilinogen <=> Hydroxymethylbilane. 4 Porphobilinogen + H2O <=> Hydroxymethylbilane + 4 Ammonia (R00084, EC 2.5.1.61). Catalysed by hydroxymethylbilane synthase: hemC (GWO64_001520).
(5) Hydroxymethylbilane <=> Uroporphyrinogen III. Hydroxymethylbilane <=> Uroporphyrinogen III + H2O (R03165, EC 4.2.1.75). Catalysed by uroporphyrinogen III methyltransferase / synthase: GWO64_001525.
(6) Uroporphyrinogen III <=> Coproporphyrinogen III. Uroporphyrinogen III <=> Coproporphyrinogen III + 4 CO2 (R03197, EC 4.1.1.37). Catalysed by uroporphyrinogen decarboxylase: hemE (GWO64_001545).
(7) Coproporphyrinogen III <=> Coproporphyrin III. Coproporphyrinogen III + 3 Oxygen <=> Coproporphyrin III + 3 Hydrogen peroxide (R04178, EC 1.3.3.15). Catalysed by protoporphyrinogen/coproporphyrinogen III oxidase: GWO64_001550.
(8) Coproporphyrin III <=> Fe-coproporphyrin III. Fe-coproporphyrin III + 2 H+ <=> Coproporphyrin III + Fe2+ (R11329, EC 4.99.1.9). Catalysed by protoporphyrin/coproporphyrin ferrochelatase: GWO64_006075.
(9) Fe-coproporphyrin III <=> Heme. Fe-coproporphyrin III + 2 Hydrogen peroxide <=> Heme + 2 CO2 + 4 H2O (R11522, EC 1.3.98.5). Catalysed by hydrogen peroxide-dependent heme synthase: GWO64_005320.

Deoxyribonucleotide biosynthesis, ADP/GDP/CDP/UDP => dATP/dGTP/dCTP/dUTP (module M00053, complete in this genome)
(1) ADP <=> dADP. dADP + Thioredoxin disulfide + H2O <=> Thioredoxin + ADP (R02017, EC 1.17.4.1). Catalysed by ribonucleoside-diphosphate reductase alpha chain: nrdE (GWO64_002730); ribonucleoside-diphosphate reductase beta chain: nrdF (GWO64_002740), nrdF (GWO64_011725).
(2) dADP <=> dATP. ATP + dADP <=> ADP + dATP (R01137, EC 2.7.4.6). Catalysed by nucleoside-diphosphate kinase: ndk (GWO64_003280).
(3) New starting compound: GDP <=> dGDP. dGDP + Thioredoxin disulfide + H2O <=> GDP + Thioredoxin (R02019, EC 1.17.4.1). Catalysed by ribonucleoside-diphosphate reductase alpha chain: nrdE; ribonucleoside-diphosphate reductase beta chain: nrdF.
(4) dGDP <=> dGTP. ATP + dGDP <=> ADP + dGTP (R01857, EC 2.7.4.6). Catalysed by nucleoside-diphosphate kinase: ndk.
(5) New starting compound: CDP <=> dCDP. dCDP + Thioredoxin disulfide + H2O <=> Thioredoxin + CDP (R02024, EC 1.17.4.1). Catalysed by ribonucleoside-diphosphate reductase alpha chain: nrdE; ribonucleoside-diphosphate reductase beta chain: nrdF.
(6) dCDP <=> dCTP. ATP + dCDP <=> ADP + dCTP (R02326, EC 2.7.4.6). Catalysed by nucleoside-diphosphate kinase: ndk.
(7) New starting compound: UDP <=> dUDP. dUDP + Thioredoxin disulfide + H2O <=> Thioredoxin + UDP (R02018, EC 1.17.4.1). Catalysed by ribonucleoside-diphosphate reductase alpha chain: nrdE; ribonucleoside-diphosphate reductase beta chain: nrdF.
(8) dUDP <=> dUTP. ATP + dUDP <=> ADP + dUTP (R02331, EC 2.7.4.6). Catalysed by nucleoside-diphosphate kinase: ndk.

Pyrimidine deoxyribonucleotide biosynthesis, UDP => dTTP (module M00938, complete in this genome)
(1) UDP <=> dUDP. Reaction R02018 (nrdE, nrdF), as in step 7 of module M00053.
(2) dUDP <=> dUTP. Reaction R02331 (ndk), as in step 8 of module M00053.
(3) dUTP <=> dUMP. dUTP + H2O <=> dUMP + Diphosphate (R02100, EC 3.6.1.23). Catalysed by dUTP diphosphatase: dut (GWO64_005285).
(4) dUMP <=> dTMP. dUMP + 5,10-Methylenetetrahydrofolate <=> Dihydrofolate + dTMP (R02101, EC 2.1.1.45). Catalysed by thymidylate synthase: GWO64_008490. Alternatively: 5,10-Methylenetetrahydrofolate + dUMP + NADPH + H+ <=> Tetrahydrofolate + dTMP + NADP+ (R06613, EC 2.1.1.148). Catalysed by thymidylate synthase (FAD): GWO64_004975.
(5) dTMP <=> dTDP. ATP + dTMP <=> ADP + dTDP (R02094, EC 2.7.4.9). Catalysed by dTMP kinase: GWO64_009040.
(6) dTDP <=> dTTP. ATP + dTDP <=> ADP + dTTP (R02093, EC 2.7.4.6). Catalysed by nucleoside-diphosphate kinase: ndk.

UDP-MurNAc biosynthesis, Fru-6P => UDP-MurNAc (module M00995, complete in this genome)
(1) D-Fructose 6-phosphate <=> D-Glucosamine 6-phosphate. L-Glutamine + D-Fructose 6-phosphate <=> L-Glutamate + D-Glucosamine 6-phosphate (R00768, EC 2.6.1.16). Catalysed by glutamine---fructose-6-phosphate transaminase (isomerizing): glmS (GWO64_002470).
(2) D-Glucosamine 6-phosphate <=> alpha-D-Glucosamine 1-phosphate. alpha-D-Glucosamine 1-phosphate <=> D-Glucosamine 6-phosphate (R02060, EC 5.4.2.10). Catalysed by phosphoglucosamine mutase: GWO64_002425.
(3) alpha-D-Glucosamine 1-phosphate <=> N-Acetyl-alpha-D-glucosamine 1-phosphate. Acetyl-CoA + alpha-D-Glucosamine 1-phosphate <=> CoA + N-Acetyl-alpha-D-glucosamine 1-phosphate (R05332, EC 2.3.1.157). Catalysed by bifunctional UDP-N-acetylglucosamine pyrophosphorylase / glucosamine-1-phosphate N-acetyltransferase: glmU (GWO64_008085).
(4) N-Acetyl-alpha-D-glucosamine 1-phosphate <=> UDP-N-acetyl-alpha-D-glucosamine. UTP + N-Acetyl-alpha-D-glucosamine 1-phosphate <=> Diphosphate + UDP-N-acetyl-alpha-D-glucosamine (R00416, EC 2.7.7.23). Catalysed by bifunctional UDP-N-acetylglucosamine pyrophosphorylase / glucosamine-1-phosphate N-acetyltransferase: glmU.
(5) UDP-N-acetyl-alpha-D-glucosamine <=> UDP-N-acetyl-3-(1-carboxyvinyl)-D-glucosamine. Phosphoenolpyruvate + UDP-N-acetyl-alpha-D-glucosamine <=> UDP-N-acetyl-3-(1-carboxyvinyl)-D-glucosamine + Orthophosphate (R00660, EC 2.5.1.7). Catalysed by UDP-N-acetylglucosamine 1-carboxyvinyltransferase: murA (GWO64_009960).
(6) UDP-N-acetyl-3-(1-carboxyvinyl)-D-glucosamine <=> UDP-N-acetylmuramate. UDP-N-acetylmuramate + NAD+ <=> UDP-N-acetyl-3-(1-carboxyvinyl)-D-glucosamine + NADH + H+ (R03191, EC 1.3.1.98). Catalysed by UDP-N-acetylmuramate dehydrogenase: GWO64_001420. Alternatively: UDP-N-acetylmuramate + NADP+ <=> UDP-N-acetyl-3-(1-carboxyvinyl)-D-glucosamine + NADPH + H+ (R03192, EC 1.3.1.98). Catalysed by UDP-N-acetylmuramate dehydrogenase: GWO64_001420.

Tryptophan biosynthesis, chorismate => tryptophan (module M00023, complete in this genome)
(1) Chorismate <=> Anthranilate. Chorismate + Ammonia <=> Anthranilate + Pyruvate + H2O (R00985, EC 4.1.3.27). Catalysed by anthranilate synthase component I: GWO64_011760; anthranilate synthase component II: GWO64_011765. Alternatively: Chorismate + L-Glutamine <=> Anthranilate + Pyruvate + L-Glutamate (R00986, EC 4.1.3.27). Catalysed by anthranilate synthase component I: GWO64_011760; anthranilate synthase component II: GWO64_011765.
(2) Anthranilate <=> N-(5-Phospho-D-ribosyl)anthranilate. N-(5-Phospho-D-ribosyl)anthranilate + Diphosphate <=> Anthranilate + 5-Phospho-alpha-D-ribose 1-diphosphate (R01073, EC 2.4.2.18). Catalysed by anthranilate phosphoribosyltransferase: trpD (GWO64_011770).
(3) N-(5-Phospho-D-ribosyl)anthranilate <=> 1-(2-Carboxyphenylamino)-1-deoxy-D-ribulose 5-phosphate (R03509, EC 5.3.1.24). Catalysed by indole-3-glycerol phosphate synthase / phosphoribosylanthranilate isomerase: trpCF (GWO64_011775); phosphoribosyl isomerase A: priA.
(4) 1-(2-Carboxyphenylamino)-1-deoxy-D-ribulose 5-phosphate <=> Indoleglycerol phosphate. 1-(2-Carboxyphenylamino)-1-deoxy-D-ribulose 5-phosphate <=> Indoleglycerol phosphate + CO2 + H2O (R03508, EC 4.1.1.48). Catalysed by indole-3-glycerol phosphate synthase: GWO64_004535; indole-3-glycerol phosphate synthase / phosphoribosylanthranilate isomerase: trpCF.
(5) Indoleglycerol phosphate <=> L-Tryptophan. L-Serine + Indoleglycerol phosphate <=> L-Tryptophan + D-Glyceraldehyde 3-phosphate + H2O (R02722, EC 4.2.1.20). Catalysed by tryptophan synthase alpha chain: trpA (GWO64_011785); tryptophan synthase beta chain: trpB (GWO64_011780).

Mycolic acid biosynthesis, meromycolic acid + alpha-carboxyacyl-CoA + trehalose => TMM => TDM/mAGP/GMM (module M00887, complete in this genome)
(1) Very-long-chain acyl-CoA <=> Very-long-chain alpha-carboxyacyl-CoA. ATP + Very-long-chain acyl-CoA + HCO3- <=> ADP + Orthophosphate + Very-long-chain alpha-carboxyacyl-CoA (R13256, EC 6.4.1.-). Catalysed by acetyl-CoA/propionyl-CoA/long-chain acyl-CoA carboxylase, biotin carboxylase, biotin carboxyl carrier protein: GWO64_009265, GWO64_009745; long-chain acyl-CoA carboxylase carboxyl transferase subunit: GWO64_011260; propionyl-CoA/long-chain acyl-CoA carboxylase carboxyl transferase subunit: GWO64_009720; acyl-CoA carboxylase epsilon subunit: GWO64_009725.
(2) New starting compound: Meromycolic acid <=> Meromycoloyl-[acp Pks13]. ATP + Meromycolic acid + Acyl-carrier protein <=> AMP + Diphosphate + Meromycoloyl-[acp Pks13] (R13274, EC 6.2.1.-). Catalysed by fatty acyl-AMP ligase FadD32: GWO64_011270.
(3) Meromycoloyl-[acp Pks13] + Very-long-chain alpha-carboxyacyl-CoA + alpha,alpha-Trehalose <=> Trehalose mycolic-beta-ketoester. Meromycoloyl-[acp] + Very-long-chain alpha-carboxyacyl-CoA + alpha,alpha-Trehalose <=> Trehalose mycolic-beta-ketoester + CoA + CO2 + Acyl-carrier protein (R13275). Catalysed by polyketide synthase 13: GWO64_011265.
(4) Trehalose mycolic-beta-ketoester <=> Trehalose monomycolate. Trehalose monomycolate + NADP+ <=> Trehalose mycolic-beta-ketoester + NADPH + H+ (R13276). Catalysed by mycolic acid reductase: GWO64_003050.
(5) Trehalose monomycolate <=> Trehalose dimycolate. 2 Trehalose monomycolate <=> alpha,alpha-Trehalose + Trehalose dimycolate (R13277, EC 2.3.1.122). Catalysed by diacylglycerol O-acyltransferase / trehalose O-mycolyltransferase / mycolyltransferase Ag85: GWO64_011290.
(6) From the product of step 4: Trehalose monomycolate <=> mAGP. Trehalose monomycolate + AGP <=> alpha,alpha-Trehalose + mAGP (R13278, EC 2.3.1.-). Catalysed by diacylglycerol O-acyltransferase / trehalose O-mycolyltransferase / mycolyltransferase Ag85: GWO64_011290.
(7) From the product of step 4: Trehalose monomycolate + D-Glucose <=> Glucose monomycolate. Trehalose monomycolate + D-Glucose <=> alpha,alpha-Trehalose + Glucose monomycolate (R13280, EC 2.3.1.-). Catalysed by diacylglycerol O-acyltransferase / trehalose O-mycolyltransferase / mycolyltransferase Ag85: GWO64_011290.

Ornithine biosynthesis, glutamate => ornithine (module M00028, complete in this genome)
(1) L-Glutamate <=> N-Acetyl-L-glutamate. Acetyl-CoA + L-Glutamate <=> CoA + N-Acetyl-L-glutamate (R00259, EC 2.3.1.1). Catalysed by glutamate N-acetyltransferase / amino-acid N-acetyltransferase: argJ (GWO64_006630); N-acetylglutamate synthase: GWO64_010685.
(2) N-Acetyl-L-glutamate <=> N-Acetyl-L-glutamate 5-phosphate. ATP + N-Acetyl-L-glutamate <=> ADP + N-Acetyl-L-glutamate 5-phosphate (R02649, EC 2.7.2.8). Catalysed by acetylglutamate kinase: argB (GWO64_006625).
(3) N-Acetyl-L-glutamate 5-phosphate <=> N-Acetyl-L-glutamate 5-semialdehyde. N-Acetyl-L-glutamate 5-semialdehyde + Orthophosphate + NADP+ <=> N-Acetyl-L-glutamate 5-phosphate + NADPH + H+ (R03443, EC 1.2.1.38). Catalysed by N-acetyl-gamma-glutamyl-phosphate reductase: GWO64_006635.
(4) N-Acetyl-L-glutamate 5-semialdehyde <=> N-Acetylornithine. N-Acetylornithine + 2-Oxoglutarate <=> N-Acetyl-L-glutamate 5-semialdehyde + L-Glutamate (R02283, EC 2.6.1.11). Catalysed by acetylornithine/N-succinyldiaminopimelate aminotransferase: GWO64_006620.
(5) N-Acetylornithine <=> L-Ornithine. N-Acetylornithine + L-Glutamate <=> L-Ornithine + N-Acetyl-L-glutamate (R02282, EC 2.3.1.35). Catalysed by glutamate N-acetyltransferase / amino-acid N-acetyltransferase: argJ.

Guanine ribonucleotide biosynthesis, IMP => GDP,GTP (module M00050, complete in this genome)
(1) IMP <=> Xanthosine 5'-phosphate. IMP + NAD+ + H2O <=> Xanthosine 5'-phosphate + NADH + H+ (R01130, EC 1.1.1.205). Catalysed by IMP dehydrogenase: guaB (GWO64_002565), GWO64_002570.
(2) Xanthosine 5'-phosphate <=> GMP. ATP + Xanthosine 5'-phosphate + Ammonia <=> AMP + Diphosphate + GMP (R01230, EC 6.3.5.2). Catalysed by GMP synthase (glutamine-hydrolysing): guaA (GWO64_002575). Alternatively: ATP + Xanthosine 5'-phosphate + L-Glutamine + H2O <=> AMP + Diphosphate + GMP + L-Glutamate (R01231, EC 6.3.5.2). Catalysed by GMP synthase (glutamine-hydrolysing): guaA.
(3) GMP <=> GDP. ATP + GMP <=> ADP + GDP (R00332, EC 2.7.4.8). Catalysed by guanylate kinase: gmk (GWO64_005755).
(4) GDP <=> GTP. ATP + GDP <=> ADP + GTP (R00330, EC 2.7.4.6). Catalysed by nucleoside-diphosphate kinase: ndk.

Coenzyme A biosynthesis, pantothenate => CoA (module M00120, complete in this genome)
(1) Pantothenate <=> D-4'-Phosphopantothenate. ATP + Pantothenate <=> ADP + D-4'-Phosphopantothenate (R03018, EC 2.7.1.33). Catalysed by type I pantothenate kinase: GWO64_007915.
(2) D-4'-Phosphopantothenate <=> (R)-4'-Phosphopantothenoyl-L-cysteine. CTP + D-4'-Phosphopantothenate + L-Cysteine <=> CMP + Diphosphate + (R)-4'-Phosphopantothenoyl-L-cysteine (R04231, EC 6.3.2.5). Catalysed by phosphopantothenoylcysteine decarboxylase / phosphopantothenate---cysteine ligase: coaBC (GWO64_005765).
(3) (R)-4'-Phosphopantothenoyl-L-cysteine <=> Pantetheine 4'-phosphate. (R)-4'-Phosphopantothenoyl-L-cysteine <=> Pantetheine 4'-phosphate + CO2 (R03269, EC 4.1.1.36). Catalysed by phosphopantothenoylcysteine decarboxylase / phosphopantothenate---cysteine ligase: coaBC.
(4) Pantetheine 4'-phosphate <=> Dephospho-CoA. ATP + Pantetheine 4'-phosphate <=> Diphosphate + Dephospho-CoA (R03035, EC 2.7.7.3). Catalysed by pantetheine-phosphate adenylyltransferase: coaD (GWO64_006775).
(5) Dephospho-CoA <=> CoA. ATP + Dephospho-CoA <=> ADP + CoA (R00130, EC 2.7.1.24). Catalysed by dephospho-CoA kinase: GWO64_006710.

Biotin biosynthesis, pimeloyl-ACP/CoA => biotin (module M00123, complete in this genome)
(1) Pimeloyl-[acyl-carrier protein] <=> 8-Amino-7-oxononanoate. Pimeloyl-[acyl-carrier protein] + L-Alanine <=> 8-Amino-7-oxononanoate + Acyl-carrier protein + CO2 (R10124, EC 2.3.1.47). Catalysed by 8-amino-7-oxononanoate synthase: GWO64_003755.
(2) New starting compound: Pimeloyl-CoA <=> 8-Amino-7-oxononanoate. Pimeloyl-CoA + L-Alanine <=> 8-Amino-7-oxononanoate + CoA + CO2 (R03210, EC 2.3.1.47). Catalysed by 8-amino-7-oxononanoate synthase: GWO64_003755.
(3) 8-Amino-7-oxononanoate <=> 7,8-Diaminononanoate. S-Adenosyl-L-methionine + 8-Amino-7-oxononanoate <=> S-Adenosyl-4-methylthio-2-oxobutanoate + 7,8-Diaminononanoate (R03231, EC 2.6.1.62). Catalysed by adenosylmethionine---8-amino-7-oxononanoate aminotransferase: GWO64_002860.
(4) 7,8-Diaminononanoate <=> Dethiobiotin. ATP + 7,8-Diaminononanoate + CO2 <=> ADP + Orthophosphate + Dethiobiotin (R03182, EC 6.3.3.3). Catalysed by dethiobiotin synthetase: bioD (GWO64_002865).
(5) Dethiobiotin <=> Biotin. Dethiobiotin + Sulfur donor + 2 S-Adenosyl-L-methionine + 2 e- + 2 H+ <=> Biotin + 2 L-Methionine + 2 5'-Deoxyadenosine (R01078, EC 2.8.1.6). Catalysed by biotin synthase: bioB (GWO64_000325).

Galactofuranan biosynthesis, decaprenyl phosphate + UDP-GlcNAc (+ dTDP-Rha/UDP-Galf) => GL-5 (module M00888, complete in this genome)
(1) Decaprenol phosphate + UDP-N-acetyl-D-glucosamine <=> GlcNAc-pyrophosphoryldecaprenol. UDP-N-acetyl-D-glucosamine + Decaprenol phosphate <=> UMP + GlcNAc-pyrophosphoryldecaprenol (R12075, EC 2.7.8.35). Catalysed by UDP-GlcNAc:undecaprenyl-phosphate/decaprenyl-phosphate GlcNAc-1-phosphate transferase: GWO64_007220.
(2) GlcNAc-pyrophosphoryldecaprenol + dTDP-L-rhamnose <=> Rhamnosyl-N-acetyl-glucosaminyl-decaprenyl diphosphate. dTDP-L-rhamnose + GlcNAc-pyrophosphoryldecaprenol <=> dTDP + Rhamnosyl-N-acetyl-glucosaminyl-decaprenyl diphosphate (R12077, EC 2.4.1.289). Catalysed by N-acetylglucosaminyl-diphospho-decaprenol L-rhamnosyltransferase: GWO64_009120.
(3) Rhamnosyl-N-acetyl-glucosaminyl-decaprenyl diphosphate + UDP-alpha-D-galactofuranose <=> Glycolipid 3. UDP-alpha-D-galactofuranose + Rhamnosyl-N-acetyl-glucosaminyl-decaprenyl diphosphate <=> UDP + Glycolipid 3 (R12078, EC 2.4.1.287). Catalysed by rhamnopyranosyl-N-acetylglucosaminyl-diphospho-decaprenol beta-1,3/1,4-galactofuranosyltransferase: GWO64_000680.
(4) Glycolipid 3 <=> Glycolipid 4. UDP-alpha-D-galactofuranose + Glycolipid 3 <=> UDP + Glycolipid 4 (R12079, EC 2.4.1.287). Catalysed by rhamnopyranosyl-N-acetylglucosaminyl-diphospho-decaprenol beta-1,3/1,4-galactofuranosyltransferase: GWO64_000680.
(5) Glycolipid 4 <=> Glycolipid 5. UDP-alpha-D-galactofuranose + Glycolipid 4 <=> UDP + Glycolipid 5 (R12080, EC 2.4.1.288). Catalysed by galactofuranosylgalactofuranosylrhamnosyl-N-acetylglucosaminyl-diphospho-decaprenol beta-1,5/1,6-galactofuranosyltransferase: GWO64_011310.

Adenine ribonucleotide biosynthesis, IMP => ADP,ATP (module M00049, complete in this genome)
(1) IMP <=> N6-(1,2-Dicarboxyethyl)-AMP. GTP + IMP + L-Aspartate <=> GDP + Orthophosphate + N6-(1,2-Dicarboxyethyl)-AMP (R01135, EC 6.3.4.4). Catalysed by adenylosuccinate synthase: GWO64_010805.
(2) N6-(1,2-Dicarboxyethyl)-AMP <=> AMP. N6-(1,2-Dicarboxyethyl)-AMP <=> Fumarate + AMP (R01083, EC 4.3.2.2). Catalysed by adenylosuccinate lyase: GWO64_010290.
(3) AMP <=> ADP. ATP + AMP <=> 2 ADP (R00127, EC 2.7.4.3). Catalysed by adenylate kinase: GWO64_002330.
(4) ADP <=> ATP. ATP + NDP <=> ADP + Nucleoside triphosphate (R00331, EC 2.7.4.6). Catalysed by nucleoside-diphosphate kinase: ndk.

C1-unit interconversion, prokaryotes (module M00140, complete in this genome)
(1) Tetrahydrofolate <=> 5,10-Methylenetetrahydrofolate. 5,10-Methylenetetrahydrofolate + Glycine + H2O <=> Tetrahydrofolate + L-Serine (R00945, EC 2.1.2.1). Catalysed by glycine hydroxymethyltransferase: GWO64_007910.
(2) 5,10-Methylenetetrahydrofolate <=> 5,10-Methenyltetrahydrofolate. 5,10-Methylenetetrahydrofolate + NADP+ <=> 5,10-Methenyltetrahydrofolate + NADPH (R01220, EC 1.5.1.5). Catalysed by methylenetetrahydrofolate dehydrogenase (NADP+) / methenyltetrahydrofolate cyclohydrolase: GWO64_002665.
(3) 5,10-Methenyltetrahydrofolate <=> 10-Formyltetrahydrofolate. 5,10-Methenyltetrahydrofolate + H2O <=> 10-Formyltetrahydrofolate + H+ (R01655, EC 3.5.4.9). Catalysed by methylenetetrahydrofolate dehydrogenase (NADP+) / methenyltetrahydrofolate cyclohydrolase: GWO64_002665.
(4) 10-Formyltetrahydrofolate <=> Tetrahydrofolate. Tetrahydrofolate + Formate + ATP <=> ADP + Orthophosphate + 10-Formyltetrahydrofolate (R00943, EC 6.3.4.3). Catalysed by formate--tetrahydrofolate ligase: GWO64_006160.

Histidine degradation, histidine => N-formiminoglutamate => glutamate (module M00045, complete in this genome)
(1) L-Histidine <=> Urocanate. L-Histidine <=> Urocanate + Ammonia (R01168, EC 4.3.1.3). Catalysed by histidine ammonia-lyase: hutH (GWO64_007490).
(2) Urocanate <=> 4-Imidazolone-5-propanoate. 4-Imidazolone-5-propanoate <=> Urocanate + H2O (R02914, EC 4.2.1.49). Catalysed by urocanate hydratase: GWO64_007480.
(3) 4-Imidazolone-5-propanoate <=> N-Formimino-L-glutamate. 4-Imidazolone-5-propanoate + H2O <=> N-Formimino-L-glutamate (R02288, EC 3.5.2.7). Catalysed by imidazolonepropionase: GWO64_007475.
(4) N-Formimino-L-glutamate <=> N-Formyl-L-glutamate. Reaction R02286. No gene is listed for this step.
(5) N-Formyl-L-glutamate <=> L-Glutamate. Reaction R00525. No gene is listed for this step.
  Alternative to steps 4-5: N-Formimino-L-glutamate <=> L-Glutamate. N-Formimino-L-glutamate + H2O <=> L-Glutamate + Formamide (R02285, EC 3.5.3.8). Catalysed by formiminoglutamase: hutG (GWO64_007500).

Glycine cleavage system (module M00621, complete in this genome)
(1) Glycine + Lipoylprotein <=> [Protein]-S8-aminomethyldihydrolipoyllysine + CO2 (R03425, EC 1.4.4.2). Catalysed by glycine cleavage system P protein (glycine dehydrogenase): gcvP (GWO64_004045).
(2) [Protein]-S8-aminomethyldihydrolipoyllysine + Tetrahydrofolate <=> Dihydrolipoylprotein + 5,10-Methylenetetrahydrofolate + Ammonia (R04125, EC 2.1.2.10). Catalysed by glycine cleavage system T protein (aminomethyltransferase): gcvT (GWO64_004040).
(3) Dihydrolipoylprotein <=> Lipoylprotein. Dihydrolipoylprotein + NAD+ <=> Lipoylprotein + NADH + H+ (R03815, EC 1.8.1.4). Catalysed by dihydrolipoyl dehydrogenase: lpdA.
(4) From the substrate of step 2: Glycine + Tetrahydrofolate <=> Ammonia + 5,10-Methylenetetrahydrofolate. Glycine + Tetrahydrofolate + NAD+ <=> 5,10-Methylenetetrahydrofolate + Ammonia + CO2 + NADH + H+ (R01221, EC 1.4.1.27). Catalysed by glycine cleavage system P protein (glycine dehydrogenase): gcvP; dihydrolipoyl dehydrogenase: lpdA; glycine cleavage system T protein (aminomethyltransferase): gcvT; glycine cleavage system H protein: gcvH (GWO64_004035).

Galactose degradation, Leloir pathway, galactose => alpha-D-glucose-1P (module M00632, complete in this genome)
(1) D-Galactose <=> alpha-D-Galactose (R10619, EC 5.1.3.3). Catalysed by aldose 1-epimerase: GWO64_009620.
(2) alpha-D-Galactose <=> alpha-D-Galactose 1-phosphate. ATP + alpha-D-Galactose <=> ADP + alpha-D-Galactose 1-phosphate (R01092, EC 2.7.1.6). Catalysed by galactokinase: GWO64_003930, galK (GWO64_009600).
(3) alpha-D-Galactose 1-phosphate + UDP-glucose <=> UDP-alpha-D-galactose + D-Glucose 1-phosphate. UDP-glucose + alpha-D-Galactose 1-phosphate <=> D-Glucose 1-phosphate + UDP-alpha-D-galactose (R00955, EC 2.7.7.12). Catalysed by UDPglucose--hexose-1-phosphate uridylyltransferase: galT (GWO64_009605).
(4) UDP-alpha-D-galactose <=> UDP-glucose. UDP-glucose <=> UDP-alpha-D-galactose (R00291, EC 5.1.3.2). Catalysed by UDP-glucose 4-epimerase: galE (GWO64_005205).

Leucine biosynthesis, 2-oxoisovalerate => 2-oxoisocaproate (module M00432, complete in this genome)
(1) 3-Methyl-2-oxobutanoic acid + Acetyl-CoA <=> alpha-Isopropylmalate. alpha-Isopropylmalate + CoA <=> Acetyl-CoA + 3-Methyl-2-oxobutanoic acid + H2O (R01213, EC 2.3.3.13). Catalysed by 2-isopropylmalate synthase: leuA (GWO64_001010).
(2) alpha-Isopropylmalate => (2R,3S)-3-Isopropylmalate. alpha-Isopropylmalate <=> 2-Isopropylmaleate + H2O (R03968, EC 4.2.1.33). Catalysed by 3-isopropylmalate/(R)-2-methylmalate dehydratase large subunit: leuC (GWO64_006830); 3-isopropylmalate/(R)-2-methylmalate dehydratase small subunit: leuD (GWO64_006825). Then: (2R,3S)-3-Isopropylmalate <=> 2-Isopropylmaleate + H2O (R04001, EC 4.2.1.33). Catalysed by 3-isopropylmalate/(R)-2-methylmalate dehydratase large subunit: leuC; 3-isopropylmalate/(R)-2-methylmalate dehydratase small subunit: leuD.
(3) (2R,3S)-3-Isopropylmalate <=> 4-Methyl-2-oxopentanoate. (2R,3S)-3-Isopropylmalate + NAD+ <=> (2S)-2-Isopropyl-3-oxosuccinate + NADH + H+ (R04426, EC 1.1.1.85). Catalysed by 3-isopropylmalate dehydrogenase: GWO64_006950. Then: 4-Methyl-2-oxopentanoate + CO2 <=> (2S)-2-Isopropyl-3-oxosuccinate (R01652). Non-enzymatic.

Lipoic acid biosynthesis, plants and bacteria, octanoyl-ACP => dihydrolipoyl-E2/H (module M00881, complete in this genome)
(1) Octanoyl-[acp] <=> [Lipoyl-carrier protein E2]-N6-octanoyl-L-lysine. Octanoyl-[acp] + Lipoyl-carrier protein E2 <=> [Lipoyl-carrier protein E2]-N6-octanoyl-L-lysine + Acyl-carrier protein (R12427, EC 2.3.1.181). Catalysed by lipoyl(octanoyl) transferase: lipB (GWO64_004030).
(2) [Lipoyl-carrier protein E2]-N6-octanoyl-L-lysine <=> Enzyme N6-(dihydrolipoyl)lysine. [Lipoyl-carrier protein E2]-N6-octanoyl-L-lysine + [Fe-S] cluster scaffold protein carrying a [4Fe-4S]2+ cluster + 2 S-Adenosyl-L-methionine + 2 Reduced [2Fe-2S] ferredoxin + 8 H+ <=> Enzyme N6-(dihydrolipoyl)lysine + [Fe-S] cluster scaffold protein + 2 Hydrogen sulfide + 4 Fe2+ + 2 L-Methionine + 2 5'-Deoxyadenosine + 2 Oxidized [2Fe-2S] ferredoxin (R12423, EC 2.8.1.8). Catalysed by lipoyl synthase: lipA (GWO64_004025).
(3) From the substrate of step 1: Octanoyl-[acp] <=> [Glycine cleavage system H]-N6-octanoyl-L-lysine. Octanoyl-[acp] + Glycine cleavage system H <=> [Glycine cleavage system H]-N6-octanoyl-L-lysine + Acyl-carrier protein (R12428, EC 2.3.1.181). Catalysed by lipoyl(octanoyl) transferase: lipB.
(4) [Glycine cleavage system H]-N6-octanoyl-L-lysine <=> Dihydrolipoylprotein. [Glycine cleavage system H]-N6-octanoyl-L-lysine + [Fe-S] cluster scaffold protein carrying a [4Fe-4S]2+ cluster + 2 S-Adenosyl-L-methionine + 2 Reduced [2Fe-2S] ferredoxin + 8 H+ <=> Dihydrolipoylprotein + [Fe-S] cluster scaffold protein + 2 Hydrogen sulfide + 4 Fe2+ + 2 L-Methionine + 2 5'-Deoxyadenosine + 2 Oxidized [2Fe-2S] ferredoxin (R12424, EC 2.8.1.8). Catalysed by lipoyl synthase: lipA.

Thiamine salvage pathway, HMP/HET => TMP (module M00899, complete in this genome)
(1) 5-(2-Hydroxyethyl)-4-methylthiazole <=> 4-Methyl-5-(2-phosphooxyethyl)thiazole. ATP + 5-(2-Hydroxyethyl)-4-methylthiazole <=> ADP + 4-Methyl-5-(2-phosphooxyethyl)thiazole (R04448, EC 2.7.1.50). Catalysed by hydroxyethylthiazole kinase: thiM (GWO64_006285).
(2) New starting compound: 4-Amino-5-hydroxymethyl-2-methylpyrimidine <=> 4-Amino-2-methyl-5-(phosphooxymethyl)pyrimidine. ATP + 4-Amino-5-hydroxymethyl-2-methylpyrimidine <=> ADP + 4-Amino-2-methyl-5-(phosphooxymethyl)pyrimidine (R03471, EC 2.7.1.49). Catalysed by hydroxymethylpyrimidine kinase / phosphomethylpyrimidine kinase / thiamine-phosphate diphosphorylase: GWO64_006295.
(3) 4-Amino-2-methyl-5-(phosphooxymethyl)pyrimidine <=> 4-Amino-5-hydroxymethyl-2-methylpyrimidine diphosphate. ATP + 4-Amino-2-methyl-5-(phosphooxymethyl)pyrimidine <=> ADP + 4-Amino-5-hydroxymethyl-2-methylpyrimidine diphosphate (R04509, EC 2.7.4.7). Catalysed by hydroxymethylpyrimidine kinase / phosphomethylpyrimidine kinase / thiamine-phosphate diphosphorylase: GWO64_006295.
(4) 4-Amino-5-hydroxymethyl-2-methylpyrimidine diphosphate + 4-Methyl-5-(2-phosphooxyethyl)thiazole <=> Thiamin monophosphate. 4-Amino-5-hydroxymethyl-2-methylpyrimidine diphosphate + 4-Methyl-5-(2-phosphooxyethyl)thiazole <=> Diphosphate + Thiamin monophosphate (R03223, EC 2.5.1.3). Catalysed by thiamine-phosphate pyrophosphorylase: thiE (GWO64_006290), GWO64_006565; hydroxymethylpyrimidine kinase / phosphomethylpyrimidine kinase / thiamine-phosphate diphosphorylase: GWO64_006295.

Serine biosynthesis, glycerate-3P => serine (module M00020, complete in this genome)
(1) 3-Phospho-D-glycerate <=> 3-Phosphonooxypyruvate. 3-Phospho-D-glycerate + NAD+ <=> 3-Phosphonooxypyruvate + NADH + H+ (R01513, EC 1.1.1.95). Catalysed by D-3-phosphoglycerate dehydrogenase / 2-oxoglutarate reductase: GWO64_006955.
(2) 3-Phosphonooxypyruvate <=> O-Phospho-L-serine. O-Phospho-L-serine + 2-Oxoglutarate <=> 3-Phosphonooxypyruvate + L-Glutamate (R04173, EC 2.6.1.52). Catalysed by phosphoserine aminotransferase: serC (GWO64_008605).
(3) O-Phospho-L-serine <=> L-Serine. O-Phospho-L-serine + H2O <=> L-Serine + Orthophosphate (R00582, EC 3.1.3.3). Catalysed by phosphoserine phosphatase: serB (GWO64_002750).

C10-C20 isoprenoid biosynthesis, bacteria (module M00364, complete in this genome)
(1) Dimethylallyl diphosphate + Isopentenyl diphosphate <=> Geranyl diphosphate. Dimethylallyl diphosphate + Isopentenyl diphosphate <=> Diphosphate + Geranyl diphosphate (R01658, EC 2.5.1.1). Catalysed by geranylgeranyl diphosphate synthase, type I: GWO64_004210.
(2) Geranyl diphosphate + Isopentenyl diphosphate <=> trans,trans-Farnesyl diphosphate. Geranyl diphosphate + Isopentenyl diphosphate <=> Diphosphate + trans,trans-Farnesyl diphosphate (R02003, EC 2.5.1.10). Catalysed by geranylgeranyl diphosphate synthase, type I: GWO64_004210.
(3) trans,trans-Farnesyl diphosphate + Isopentenyl diphosphate <=> Geranylgeranyl diphosphate. trans,trans-Farnesyl diphosphate + Isopentenyl diphosphate <=> Diphosphate + Geranylgeranyl diphosphate (R02061, EC 2.5.1.29). Catalysed by geranylgeranyl diphosphate synthase, type I: GWO64_004210.

Proline biosynthesis, glutamate => proline (module M00015, complete in this genome)
(1) L-Glutamate <=> L-Glutamyl 5-phosphate. ATP + L-Glutamate <=> ADP + L-Glutamyl 5-phosphate (R00239, EC 2.7.2.11). Catalysed by glutamate 5-kinase: GWO64_003315.
(2) L-Glutamyl 5-phosphate <=> L-Glutamate 5-semialdehyde. L-Glutamate 5-semialdehyde + Orthophosphate + NADP+ <=> L-Glutamyl 5-phosphate + NADPH + H+ (R03313, EC 1.2.1.41). Catalysed by glutamate-5-semialdehyde dehydrogenase: GWO64_003350.
(3) L-Glutamate 5-semialdehyde <=> (S)-1-Pyrroline-5-carboxylate. L-Glutamate 5-semialdehyde <=> (S)-1-Pyrroline-5-carboxylate + H2O (R03314). Non-enzymatic.
(4) (S)-1-Pyrroline-5-carboxylate <=> L-Proline. L-Proline + NADP+ <=> (S)-1-Pyrroline-5-carboxylate + NADPH + H+ (R01251, EC 1.5.1.2). Catalysed by pyrroline-5-carboxylate reductase: proC (GWO64_001485).
